iEC55989_1330 (pascalaldo/bigg_models_data): Aromatic Acid Breakdown
Organism: an organism or community that the file does not name
12 reactions and 12 genes.

1. 3 Nitrotyramine oxygen oxidoreductase deaminating flavin containing periplasm
   3 Nitrotyramine + O2 + H2O -> 4 Hydroxy 3 Nitro Phenylacetaldehyde + Hydrogen peroxide + Ammonium  (periplasm)
   Genes: EC55989_1522

2. Phenylacetyl CoA thioesterase
   3 4 Dihydroxyphenylacetyl CoA + H2O -> 3 4 Dihydroxyphenylacetaldehyde + CoA  (cytosol)
   Genes: EC55989_1532

3. aldehyde dehydrogenase 3 4 dihydroxyphenylacetaldehyde NAD, EC 1.2.1.29, 1.2.1.3, 1.2.1.5
   3 4 Dihydroxyphenylacetaldehyde + NAD+ + H2O -> 2 H+ + 3 4 Dihydroxyphenylacetic acid + NADH  (cytosol)
   Genes: EC55989_1521

4. aldehyde dehydrogenase 4 hydroxyphenylacetaldehyde NAD, EC 1.2.1.53
   H2O + NAD+ + 4 Hydroxyphenylacetaldehyde -> NADH + 2 H+ + 4-Hydroxyphenylacetate  (cytosol)
   Genes: EC55989_1521

5. Phenylacetyl CoA thioesterase
   H2O + 3 5 Dihydroxyphenylacetyl CoA -> CoA + 3 5 Dihydroxyphenylacetic acid  (cytosol)
   Genes: EC55989_1532

6. Phenylacetyl CoA thioesterase, EC 3.1.2, 3.1.2.-, 3.1.2.20
   H2O + Phenylacetyl-CoA -> CoA + Phenylacetic acid  (cytosol)
   Genes: EC55989_1532

7. aldehyde dehydrogenase 4 hydroxy 3 nitrophenylacetaldehyde NAD
   4 Hydroxy 3 Nitro Phenylacetaldehyde + H2O + NAD+ -> 4 Hydroxy 3 Nitro Phenylacetic acid + 2 H+ + NADH  (cytosol)
   Genes: EC55989_1521

8. Phenylacetyl CoA thioesterase, EC 3.1.2, 3.1.2.20
   4 Hydroxyphenylacetyl CoA + H2O -> 4-Hydroxyphenylacetate + CoA  (cytosol)
   Genes: EC55989_1532

9. Phenylacetyl CoA thioesterase
   H2O + 2 Hydroxyphenylacetyl CoA -> 2 hydroxyphenylacetate + CoA  (cytosol)
   Genes: EC55989_1532

10. Phenylacetyl CoA thioesterase, EC 3.1.2, 3.1.2.20, 3.1.2.23
   H2O + 3 Hydroxyphenylacetyl CoA -> 3 Hydroxyphenylacetic acid + CoA  (cytosol)
   Genes: EC55989_1532

11. Phenylacetyl CoA oxygenase/reductase
   O2 + H2 + Phenylacetyl-CoA -> 2 3 Dihydroxy 2 3 dihydrophenylacetyl CoA  (cytosol)
   Genes: (EC55989_1524 and EC55989_1525 and EC55989_1526 and EC55989_1527 and EC55989_1528) or (EC55989_1524 and EC55989_1525 and EC55989_1526 and EC55989_1527)

12. Phenylacetic acid transport via outer membrane porin
   Phenylacetic acid [extracellular space] <-> Phenylacetic acid [periplasm]
   Genes: EC55989_0265 or EC55989_0978 or EC55989_1512 or EC55989_2470